Triacylglycerol Metabolism TG(10:0/18:0/25:0) (SMP0006956, PW007814)

Organism: Saccharomyces cerevisiae
Category: Metabolite Pathway / Metabolic

Description:
A triglyceride (TG, triacylglycerol, TAG, or triacylglyceride) is an ester derived from glycerol and three fatty acids. The biosynthesis of triacylglycerol is localized to the endoplasmic reticulum membrane and starts with glycerol 3-phosphate reacting with acyl-CoA through a glycerol-3-phosphate O-acyltransferase resulting in the release of lysophosphatidic acid (LPA). This, in turn, reacts with an acyl-CoA through a lipase complex resulting in the release of CoA and phosphatidic acid. Phosphatidic acid reacts with water through a phosphatidic acid phosphohydrolase 1 resulting in the release of a phosphate and a diacylglycerol. This reaction can be reversed through a CTP-dependent diacylglycerol kinase. The diacylglycerol reacts in the endoplasmic reticulum with an acyl-CoA through a diacylglycerol O-acyltransferase resulting in the release of coenzyme A and a triacylglycerol. Triacylglycerol metabolism begins with a reaction with water through lipase resulting in the release of a fatty acid, hydrogen ion, and a diacylglycerol. Diacylglycerol then reacts with a lipase 3 resulting in the release of a fatty acid and a monoacylglycerol. Monoacylglycerol reacts with monoglyceride lipase resulting in the release of a fatty acid in glycerol.

Reactions and transport:
1. long-chain fatty acyl-CoA + Glycerol 3-phosphate => Coenzyme A + LPA(10:0/0:0); catalysed by Glycerol-3-phosphate O-acyltransferase (GPT2, SCT1); EC 2.3.1.15,2.3.1.42
2. LPA(10:0/0:0) + long-chain fatty acyl-CoA => Coenzyme A + PA(10:0/18:0); catalysed by oleoyl-CoA: lysophosphatidate acyltransferase (LOA1, ALE1, TGL4, SLC1, TGL5); EC 2.3.1.23,2.3.1.51
3. Water + PA(10:0/18:0) => DG(10:0/25:0/0:0) + Phosphate; catalysed by Phosphatidic acid phosphohydrolase 1 (PAH1); EC 3.1.3.4
4. DG(10:0/25:0/0:0) + Water => Palmitic acid + Hydrogen Ion + MG(18:0/0:0/0:0); catalysed by Lipase 3 (TGL3); EC 3.1.1.3
5. DG(10:0/25:0/0:0) + MG(18:0/0:0/0:0) => TG(10:0/18:0/25:0)
6. Water + TG(10:0/18:0/25:0) => DG(10:0/25:0/0:0) + Hydrogen Ion + Fatty Acid; catalysed by triacylglycerol lipase complex (TGL3, TGL4, TGL5, TGL1, TGL2); EC 3.1.1.13
7. DG(10:0/25:0/0:0) + Cytidine triphosphate => CDP + Hydrogen Ion + PA(10:0/18:0); catalysed by CTP-dependent diacylglycerol kinase 1 (DGK1); EC 2.7.1.174
8. DG(10:0/25:0/0:0) + long-chain fatty acyl-CoA => Coenzyme A + TG(10:0/18:0/25:0); catalysed by Diacylglycerol O-acyltransferase 1 (DGA1); EC 2.3.1.20,2.3.1.22
9. Water + MG(18:0/0:0/0:0) => Glycerol + Palmitic acid + Hydrogen Ion; catalysed by Monoglyceride lipase (YJU3); EC 3.1.1.23
10. long-chain fatty acyl-CoA + Glycerol 3-phosphate => Coenzyme A + LPA(10:0/0:0); catalysed by glycerol-3-phosphate O-acyltransferase / dihydroxyacetone phosphate acyltransferase (GPT2); EC 2.3.1.15,2.3.1.42

Proteins:
Lipase 3 (TGL3, P40308); Lipase 2 (TGL2, P54857); Lipase 5 (TGL5, Q12043); Lipase 4 (TGL4, P36165); Diacylglycerol O-acyltransferase 1 (DGA1, Q08650); Sterol esterase TGL1 (TGL1, P34163); Monoglyceride lipase (YJU3, P28321); Glycerol-3-phosphate O-acyltransferase 2 (GPT2, P36148); Glycerol-3-phosphate O-acyltransferase 1 (SCT1, P32784); acyl-CoA:lyso-phospholipid acyltransferase (ALE1, Q08548); Probable 1-acyl-sn-glycerol-3-phosphate acyltransferase (SLC1, P33333); Lysophosphatidic acid:oleoyl-CoA acyltransferase 1 (LOA1, Q06508); glycerol-3-phosphate O-acyltransferase / dihydroxyacetone phosphate acyltransferase (GPT2, P36148); CTP-dependent diacylglycerol kinase 1 (DGK1, Q12382); Phosphatidic acid phosphohydrolase 1 (PAH1, P32567)

Metabolites:
CDP; Coenzyme A; Cytidine triphosphate; DG(10:0/25:0/0:0); Fatty Acid; Glycerol; Glycerol 3-phosphate; Hydrogen Ion; LPA(10:0/0:0); MG(18:0/0:0/0:0); PA(10:0/18:0); Palmitic acid; Phosphate; TG(10:0/18:0/25:0); Water; long-chain fatty acyl-CoA

References:
PMID 10515935, PMID 16916618, PMID 16267052, PMID 11544256, PMID 8196765, PMID 24374639, PMID 7608137, PMID 1332308, PMID 9169874, PMID 8972579, PMID 8203164, PMID 8408076, PMID 9169867, PMID 9200815